529507.6 (emmamglass/ProbioticsAndWomensHealth): genome-scale metabolic model of Proteus mirabilis HI4320
File 529507.6.sbml in the GitHub repository emmamglass/ProbioticsAndWomensHealth.

The model has 1312 reactions, 1357 metabolites and 1117 genes. Metabolites by compartment: cytosol 1312, extracellular 45.
The model file names no subsystems; reactions are grouped by the subsystem or pathway that their identifiers have in BiGG, VMH, KEGG or MetaCyc, so a group may be only a fragment of its pathway.

Subsystems (reactions, genes):
- Reactions with no subsystem: 105, 138
- Purine metabolism: 84, 108
- Pyrimidine metabolism: 73, 58
- Exchange and demand reactions: 46, 0
- Fatty acid biosynthesis: 43, 28
- Transport: 37, 0
- Glycolysis / Gluconeogenesis: 35, 58
- Porphyrin and chlorophyll metabolism: 35, 39
- Ubiquinone and other terpenoid-quinone biosynthesis: 32, 42
- Glycine, serine and threonine metabolism: 31, 47
- Arginine and proline metabolism: 31, 38
- Cysteine and methionine metabolism: 28, 36
- Pentose phosphate pathway: 26, 40
- Amino sugar and nucleotide sugar metabolism: 22, 24
- Alanine, aspartate and glutamate metabolism: 20, 27
- Metabolism of xenobiotics by cytochrome P450: 20, 8
- Lipopolysaccharide biosynthesis: 20, 24
- Fatty acid elongation: 19, 7
- Phenylalanine, tyrosine and tryptophan biosynthesis: 19, 29
- Nicotinate and nicotinamide metabolism: 18, 26
- Glycerophospholipid metabolism: 18, 27
- Valine, leucine and isoleucine biosynthesis: 17, 15
- Pyruvate metabolism: 17, 25
- Folate biosynthesis: 17, 16
- Galactose metabolism: 16, 19
- Starch and sucrose metabolism: 16, 20
- One carbon pool by folate: 15, 18
- Pantothenate and CoA biosynthesis: 15, 21
- Valine, leucine and isoleucine degradation: 15, 11
- Vitamin B6 metabolism: 14, 12
- Phenylalanine metabolism: 14, 25
- Methane metabolism: 13, 21
- Fructose and mannose metabolism: 12, 14
- Drug metabolism - other enzymes: 12, 12
- Lysine biosynthesis: 12, 16
- Citrate cycle (TCA cycle): 12, 23
- Terpenoid backbone biosynthesis: 11, 11
- Histidine metabolism: 11, 15
- Propanoate metabolism: 11, 14
- Glutathione metabolism: 11, 14
- Riboflavin metabolism: 10, 14
- Fatty Acid Degradation: 10, 13
- Chlorocyclohexane and chlorobenzene degradation: 10, 3
- Sulfur metabolism: 9, 24
- Selenocompound metabolism: 9, 30
- Glyoxylate and dicarboxylate metabolism: 9, 28
- Tryptophan metabolism: 9, 13
- Pentose and glucuronate interconversions: 9, 9
- Benzoate degradation: 9, 9
- Glycerolipid metabolism: 8, 14
- Thiamine metabolism: 8, 11
- Chloroalkane and chloroalkene degradation: 8, 10
- Tyrosine metabolism: 7, 10
- Biotin metabolism: 7, 9
- Peptidoglycan biosynthesis: 6, 11
- Nitrogen metabolism: 6, 12
- Butanoate metabolism: 6, 4
- Glucosinolate biosynthesis: 6, 1
- Taurine and hypotaurine metabolism: 5, 6
- Aminobenzoate degradation: 5, 7
- Streptomycin biosynthesis: 5, 13
- Limonene and pinene degradation: 5, 8
- Cyanoamino acid metabolism: 5, 4
- Toluene degradation: 4, 2
- beta-Alanine metabolism: 4, 8
- Drug metabolism - cytochrome P450: 4, 8
- Geraniol degradation: 4, 5
- Inositol phosphate metabolism: 4, 3
- D-Alanine metabolism: 4, 8
- Primary bile acid biosynthesis: 4, 2
- D-Glutamine and D-glutamate metabolism: 4, 6
- fatty acid beta-oxidation II (peroxisome): 3, 3
- Xylene degradation: 3, 2
- Biosynthesis of unsaturated fatty acids: 3, 6
- Ascorbate and aldarate metabolism: 3, 6
- C5-Branched dibasic acid metabolism: 3, 5
- alpha-Linolenic acid metabolism: 3, 2
- Lipoic acid metabolism: 3, 3
- Styrene degradation: 3, 3
- Carbon fixation in photosynthetic organisms: 3, 4
- Nitrotoluene degradation: 3, 1
- Lysine degradation: 3, 3
- Monoterpenoid biosynthesis: 3, 1
- Phenylpropanoid biosynthesis: 3, 3
- Steroid degradation: 2, 2
- Naphthalene degradation: 2, 5
- molybdenum cofactor biosynthesis: 2, 7
- Sphingolipid metabolism: 2, 4
- Caprolactam degradation: 2, 6
- Fluorobenzoate degradation: 2, 1
- D-Arginine and D-ornithine metabolism: 2, 1
- Ether lipid metabolism: 2, 1
- Steroid biosynthesis: 2, 1
- glycerol degradation V: 1, 8
- Butirosin and neomycin biosynthesis: 1, 2
- S-methyl-5'-thioadenosine degradation III: 1, 2
- beta-alanine biosynthesis II: 1, 1
- unsaturated, even numbered fatty acid beta-oxidation: 1, 2
- Ethylbenzene degradation: 1, 2
- superpathway of cytosolic glycolysis (plants), pyruvate dehydrogenase and TCA cycle: 1, 3
- cyanate degradation: 1, 3
- Steroid hormone biosynthesis: 1, 2
- superpathway of seleno-compound metabolism: 1, 3
- Carbon fixation pathways in prokaryotes: 1, 1
- citrate lyase activation: 1, 1
- Retinol metabolism: 1, 4
- Kdo transfer to lipid IVA III (Chlamydia): 1, 3
- pyruvate fermentation to acetate and lactate I: 1, 5
- trehalose degradation I (low osmolarity): 1, 1
- Biosynthesis of ansamycins: 1, 1
- N-Glycan biosynthesis: 1, 1
- polymyxin resistance: 1, 1
- ribose phosphorylation: 1, 1
- enterobacterial common antigen biosynthesis: 1, 2
- superpathway of (Kdo)2-lipid A biosynthesis: 1, 1
- Phosphonate and phosphinate metabolism: 1, 1
- lactose degradation II: 1, 1
- nitrate reduction I (denitrification): 1, 0
- iron reduction and absorption: 1, 0
- L-lysine biosynthesis I: 1, 0
- L-methionine biosynthesis IV (archaea): 1, 0
- 1,3-propanediol biosynthesis (engineered): 1, 0

Biomass reaction Biomass Reaction: 0.4 Protein biosynthesis + 0.15 RNA transcription + 0.05 DNA replication + 0.05 Lipid + 0.2 Cofactor Pool + 20 H2O + 20 ATP => Biomass + 20 ADP + 20 Phosphate